A KEGG organism pathway
Organism: Nakamurella sp. PAMC28650 (Prokaryotes > Bacteria > Actinomycetota > Nakamurella)
Genes are placed on KEGG's reference pathway by orthology. The organism may not use every step.

## Reaction sequence 1
1) Pyruvate => (S)-2-Acetolactate. (S)-2-Acetolactate + CO2 <=> 2 Pyruvate (R00226, EC 2.2.1.6). Catalysed by acetolactate synthase I/II/III large subunit: H7F38_21710; acetolactate synthase I/III small subunit: ilvN (H7F38_21705).
2) (S)-2-Acetolactate <=> 3-Hydroxy-3-methyl-2-oxobutanoic acid (R05071, EC 1.1.1.86). Catalysed by ketol-acid reductoisomerase: ilvC (H7F38_21700).
3) 3-Hydroxy-3-methyl-2-oxobutanoic acid => (R)-2,3-Dihydroxy-3-methylbutanoate. (R)-2,3-Dihydroxy-3-methylbutanoate + NADP+ <=> 3-Hydroxy-3-methyl-2-oxobutanoic acid + NADPH + H+ (R04440, EC 1.1.1.86). Catalysed by ketol-acid reductoisomerase: ilvC.
* Alternative to steps 2-3: (S)-2-Acetolactate => (R)-2,3-Dihydroxy-3-methylbutanoate. (R)-2,3-Dihydroxy-3-methylbutanoate + NADP+ <=> (S)-2-Acetolactate + NADPH + H+ (R04439, EC 1.1.1.86). Catalysed by ketol-acid reductoisomerase: ilvC.
4) (R)-2,3-Dihydroxy-3-methylbutanoate => 3-Methyl-2-oxobutanoic acid. (R)-2,3-Dihydroxy-3-methylbutanoate <=> 3-Methyl-2-oxobutanoic acid + H2O (R04441, EC 4.2.1.9). Catalysed by dihydroxy-acid dehydratase: ilvD (H7F38_21720), ilvD (H7F38_22540).
5) 3-Methyl-2-oxobutanoic acid <=> L-Valine. L-Valine + 2-Oxoglutarate <=> 3-Methyl-2-oxobutanoic acid + L-Glutamate (R01214, EC 2.6.1.42). Catalysed by branched-chain amino acid aminotransferase: H7F38_20120.
6) New starting compound: 2-Oxobutanoate => (S)-2-Aceto-2-hydroxybutanoate. Pyruvate + 2-Oxobutanoate <=> (S)-2-Aceto-2-hydroxybutanoate + CO2 (R08648, EC 2.2.1.6). Catalysed by acetolactate synthase I/II/III large subunit: H7F38_21710; acetolactate synthase I/III small subunit: ilvN.
7) (S)-2-Aceto-2-hydroxybutanoate <=> (R)-3-Hydroxy-3-methyl-2-oxopentanoate (R05069, EC 1.1.1.86). Catalysed by ketol-acid reductoisomerase: ilvC.
8) (R)-3-Hydroxy-3-methyl-2-oxopentanoate => (R)-2,3-Dihydroxy-3-methylpentanoate. (R)-2,3-Dihydroxy-3-methylpentanoate + NADP+ <=> (R)-3-Hydroxy-3-methyl-2-oxopentanoate + NADPH + H+ (R05068, EC 1.1.1.86). Catalysed by ketol-acid reductoisomerase: ilvC.
9) (R)-2,3-Dihydroxy-3-methylpentanoate => (S)-3-Methyl-2-oxopentanoic acid. (R)-2,3-Dihydroxy-3-methylpentanoate <=> (S)-3-Methyl-2-oxopentanoic acid + H2O (R05070, EC 4.2.1.9). Catalysed by dihydroxy-acid dehydratase: ilvD.
10) (S)-3-Methyl-2-oxopentanoic acid <=> L-Isoleucine. L-Isoleucine + 2-Oxoglutarate <=> (S)-3-Methyl-2-oxopentanoic acid + L-Glutamate (R02199, EC 2.6.1.42). Catalysed by branched-chain amino acid aminotransferase: H7F38_20120.

## Reaction sequence 2
1) L-Aspartate => 4-Phospho-L-aspartate. ATP + L-Aspartate <=> ADP + 4-Phospho-L-aspartate (R00480, EC 2.7.2.4). Catalysed by aspartate kinase: H7F38_07330.
2) 4-Phospho-L-aspartate => L-Aspartate 4-semialdehyde. L-Aspartate 4-semialdehyde + Orthophosphate + NADP+ <=> 4-Phospho-L-aspartate + NADPH + H+ (R02291, EC 1.2.1.11). Catalysed by aspartate-semialdehyde dehydrogenase: H7F38_07335.
3) L-Aspartate 4-semialdehyde => (2S,4S)-4-Hydroxy-2,3,4,5-tetrahydrodipicolinate. L-Aspartate 4-semialdehyde + Pyruvate <=> (2S,4S)-4-Hydroxy-2,3,4,5-tetrahydrodipicolinate + H2O (R10147, EC 4.3.3.7). Catalysed by 4-hydroxy-tetrahydrodipicolinate synthase: H7F38_05195, H7F38_11935, dapA (H7F38_17705).
4) (2S,4S)-4-Hydroxy-2,3,4,5-tetrahydrodipicolinate => 2,3,4,5-Tetrahydrodipicolinate. 2,3,4,5-Tetrahydrodipicolinate + NAD+ + H2O <=> (2S,4S)-4-Hydroxy-2,3,4,5-tetrahydrodipicolinate + NADH + H+ (R04198, EC 1.17.1.8). Catalysed by 4-hydroxy-tetrahydrodipicolinate reductase: H7F38_17840. Alternatively: 2,3,4,5-Tetrahydrodipicolinate + NADP+ + H2O <=> (2S,4S)-4-Hydroxy-2,3,4,5-tetrahydrodipicolinate + NADPH + H+ (R04199, EC 1.17.1.8). Catalysed by 4-hydroxy-tetrahydrodipicolinate reductase: H7F38_17840.
5) 2,3,4,5-Tetrahydrodipicolinate => N-Succinyl-2-L-amino-6-oxoheptanedioate. Succinyl-CoA + 2,3,4,5-Tetrahydrodipicolinate + H2O <=> CoA + N-Succinyl-2-L-amino-6-oxoheptanedioate (R04365, EC 2.3.1.117). Catalysed by 2,3,4,5-tetrahydropyridine-2,6-dicarboxylate N-succinyltransferase: dapD (H7F38_22660).
6) N-Succinyl-2-L-amino-6-oxoheptanedioate => N-Succinyl-LL-2,6-diaminoheptanedioate. N-Succinyl-LL-2,6-diaminoheptanedioate + 2-Oxoglutarate <=> N-Succinyl-2-L-amino-6-oxoheptanedioate + L-Glutamate (R04475, EC 2.6.1.17). Catalysed by acetylornithine/N-succinyldiaminopimelate aminotransferase: H7F38_12170; N-succinyldiaminopimelate aminotransferase: H7F38_08860.
7) N-Succinyl-LL-2,6-diaminoheptanedioate => LL-2,6-Diaminoheptanedioate. N-Succinyl-LL-2,6-diaminoheptanedioate + H2O <=> Succinate + LL-2,6-Diaminoheptanedioate (R02734, EC 3.5.1.18). Catalysed by succinyl-diaminopimelate desuccinylase: H7F38_17315, H7F38_22650.
8) LL-2,6-Diaminoheptanedioate <=> meso-2,6-Diaminoheptanedioate (R02735, EC 5.1.1.7). Catalysed by diaminopimelate epimerase: H7F38_12625.
9) meso-2,6-Diaminoheptanedioate => L-Lysine. meso-2,6-Diaminoheptanedioate <=> L-Lysine + CO2 (R00451, EC 4.1.1.20). Catalysed by diaminopimelate decarboxylase: lysA (H7F38_00455), lysA (H7F38_18430).

## Reaction sequence 3
1) 5-Phospho-alpha-D-ribose 1-diphosphate => 1-(5-Phospho-D-ribosyl)-ATP. 1-(5-Phospho-D-ribosyl)-ATP + Diphosphate <=> ATP + 5-Phospho-alpha-D-ribose 1-diphosphate (R01071, EC 2.4.2.17). Catalysed by ATP phosphoribosyltransferase: H7F38_16170.
2) 1-(5-Phospho-D-ribosyl)-ATP => Phosphoribosyl-AMP. 1-(5-Phospho-D-ribosyl)-ATP + H2O <=> Phosphoribosyl-AMP + Diphosphate (R04035, EC 3.6.1.31). Catalysed by phosphoribosyl-ATP pyrophosphohydrolase: H7F38_16165.
3) Phosphoribosyl-AMP => 5-(5-Phospho-D-ribosylaminoformimino)-1-(5-phosphoribosyl)-imidazole-4-carboxamide. Phosphoribosyl-AMP + H2O <=> 5-(5-Phospho-D-ribosylaminoformimino)-1-(5-phosphoribosyl)-imidazole-4-carboxamide (R04037, EC 3.5.4.19). Catalysed by phosphoribosyl-AMP cyclohydrolase: hisI (H7F38_15930).
4) 5-(5-Phospho-D-ribosylaminoformimino)-1-(5-phosphoribosyl)-imidazole-4-carboxamide <=> N-(5'-Phospho-D-1'-ribulosylformimino)-5-amino-1-(5''-phospho-D-ribosyl)-4-imidazolecarboxamide (R04640, EC 5.3.1.16). Catalysed by phosphoribosyl isomerase A: priA (H7F38_15920).
5) N-(5'-Phospho-D-1'-ribulosylformimino)-5-amino-1-(5''-phospho-D-ribosyl)-4-imidazolecarboxamide => D-erythro-1-(Imidazol-4-yl)glycerol 3-phosphate. N-(5'-Phospho-D-1'-ribulosylformimino)-5-amino-1-(5''-phospho-D-ribosyl)-4-imidazolecarboxamide + L-Glutamine <=> D-erythro-1-(Imidazol-4-yl)glycerol 3-phosphate + 1-(5'-Phosphoribosyl)-5-amino-4-imidazolecarboxamide + L-Glutamate (R04558, EC 4.3.2.10). Catalysed by imidazole glycerol-phosphate synthase subunit HisF: hisF (H7F38_15925); imidazole glycerol-phosphate synthase subunit HisH: hisH (H7F38_15430).
6) D-erythro-1-(Imidazol-4-yl)glycerol 3-phosphate => 3-(Imidazol-4-yl)-2-oxopropyl phosphate. D-erythro-1-(Imidazol-4-yl)glycerol 3-phosphate <=> 3-(Imidazol-4-yl)-2-oxopropyl phosphate + H2O (R03457, EC 4.2.1.19). Catalysed by imidazoleglycerol-phosphate dehydratase: hisB (H7F38_15420).
7) 3-(Imidazol-4-yl)-2-oxopropyl phosphate => L-Histidinol phosphate. L-Histidinol phosphate + 2-Oxoglutarate <=> 3-(Imidazol-4-yl)-2-oxopropyl phosphate + L-Glutamate (R03243, EC 2.6.1.9). Catalysed by histidinol-phosphate aminotransferase: hisC (H7F38_01915), H7F38_15415.
8) L-Histidinol phosphate => L-Histidinol. L-Histidinol phosphate + H2O <=> L-Histidinol + Orthophosphate (R03013, EC 3.1.3.15). Catalysed by histidinol-phosphatase: hisN (H7F38_20810).
9) L-Histidinol => L-Histidinal. L-Histidinol + NAD+ <=> L-Histidinal + NADH + H+ (R03012, EC 1.1.1.23). Catalysed by histidinol dehydrogenase: hisD (H7F38_15410).
10) L-Histidinal => L-Histidine. L-Histidinal + H2O + NAD+ <=> L-Histidine + NADH + H+ (R01163, EC 1.1.1.23). Catalysed by histidinol dehydrogenase: hisD.

## Reaction sequence 4
1) L-Glutamate => N-Acetyl-L-glutamate. Acetyl-CoA + L-Glutamate <=> CoA + N-Acetyl-L-glutamate (R00259, EC 2.3.1.1). Catalysed by amino-acid N-acetyltransferase: H7F38_16755; glutamate N-acetyltransferase / amino-acid N-acetyltransferase: argJ (H7F38_12160); N-acetylglutamate synthase: H7F38_15940.
2) N-Acetyl-L-glutamate => N-Acetyl-L-glutamate 5-phosphate. ATP + N-Acetyl-L-glutamate <=> ADP + N-Acetyl-L-glutamate 5-phosphate (R02649, EC 2.7.2.8). Catalysed by acetylglutamate kinase: argB (H7F38_12165).
3) N-Acetyl-L-glutamate 5-phosphate => N-Acetyl-L-glutamate 5-semialdehyde. N-Acetyl-L-glutamate 5-semialdehyde + Orthophosphate + NADP+ <=> N-Acetyl-L-glutamate 5-phosphate + NADPH + H+ (R03443, EC 1.2.1.38). Catalysed by N-acetyl-gamma-glutamyl-phosphate reductase: H7F38_12155.
4) N-Acetyl-L-glutamate 5-semialdehyde => N-Acetylornithine. N-Acetylornithine + 2-Oxoglutarate <=> N-Acetyl-L-glutamate 5-semialdehyde + L-Glutamate (R02283, EC 2.6.1.11). Catalysed by acetylornithine/N-succinyldiaminopimelate aminotransferase: H7F38_12170.
5) N-Acetylornithine => L-Ornithine. N-Acetylornithine + H2O <=> Acetate + L-Ornithine (R00669, EC 3.5.1.16). Catalysed by acetylornithine deacetylase: H7F38_13540, H7F38_23920. Alternatively: N-Acetylornithine + L-Glutamate <=> L-Ornithine + N-Acetyl-L-glutamate (R02282, EC 2.3.1.35). Catalysed by glutamate N-acetyltransferase / amino-acid N-acetyltransferase: argJ.

## Reaction sequence 5
1) Glycerone phosphate <=> D-Glyceraldehyde 3-phosphate. D-Glyceraldehyde 3-phosphate <=> Glycerone phosphate (R01015, EC 5.3.1.1). Catalysed by triosephosphate isomerase (TIM): H7F38_16770.
2) D-Glyceraldehyde 3-phosphate <=> 3-Phospho-D-glyceroyl phosphate. D-Glyceraldehyde 3-phosphate + Orthophosphate + NAD+ <=> 3-Phospho-D-glyceroyl phosphate + NADH + H+ (R01061, EC 1.2.1.12). Catalysed by glyceraldehyde 3-phosphate dehydrogenase (phosphorylating): gap (H7F38_16780), gap (H7F38_18965).
3) 3-Phospho-D-glyceroyl phosphate <=> 3-Phospho-D-glycerate. ATP + 3-Phospho-D-glycerate <=> ADP + 3-Phospho-D-glyceroyl phosphate (R01512, EC 2.7.2.3). Catalysed by phosphoglycerate kinase: H7F38_16775.
4) 3-Phospho-D-glycerate <=> 2-Phospho-D-glycerate. 2-Phospho-D-glycerate <=> 3-Phospho-D-glycerate (R01518, EC 5.4.2.11). Catalysed by 2,3-bisphosphoglycerate-dependent phosphoglycerate mutase: H7F38_25330; 2,3-bisphosphoglycerate-dependent phosphoglycerate mutase: H7F38_21780.
5) 2-Phospho-D-glycerate <=> Phosphoenolpyruvate. 2-Phospho-D-glycerate <=> Phosphoenolpyruvate + H2O (R00658, EC 4.2.1.11). Catalysed by enolase 1/2/3: eno (H7F38_23220).
6) Phosphoenolpyruvate => Pyruvate. ATP + Pyruvate <=> ADP + Phosphoenolpyruvate (R00200, EC 2.7.1.40). Catalysed by pyruvate kinase: H7F38_13870, pyk (H7F38_15985).

## Reaction sequence 6
1) L-Aspartate => 4-Phospho-L-aspartate. Reaction R00480 (H7F38_07330), as in step 1 of reaction sequence 2.
2) 4-Phospho-L-aspartate => L-Aspartate 4-semialdehyde. Reaction R02291 (H7F38_07335), as in step 2 of reaction sequence 2.
3) L-Aspartate 4-semialdehyde => L-Homoserine. L-Homoserine + NAD+ <=> L-Aspartate 4-semialdehyde + NADH + H+ (R01773, EC 1.1.1.3). Catalysed by homoserine dehydrogenase: H7F38_18420. Alternatively: L-Homoserine + NADP+ <=> L-Aspartate 4-semialdehyde + NADPH + H+ (R01775, EC 1.1.1.3). Catalysed by homoserine dehydrogenase: H7F38_18420.
4) L-Homoserine => O-Phospho-L-homoserine. ATP + L-Homoserine <=> ADP + O-Phospho-L-homoserine (R01771, EC 2.7.1.39). Catalysed by homoserine kinase: H7F38_18410.
5) O-Phospho-L-homoserine => L-Threonine. O-Phospho-L-homoserine + H2O <=> L-Threonine + Orthophosphate (R01466, EC 4.2.3.1). Catalysed by threonine synthase: H7F38_18415, H7F38_21390.

## Reaction sequence 7
1) D-Fructose 6-phosphate + D-Glyceraldehyde 3-phosphate <=> D-Erythrose 4-phosphate + D-Xylulose 5-phosphate (R01067, EC 2.2.1.1). Catalysed by transketolase: H7F38_17535.
2) D-Erythrose 4-phosphate + D-Fructose 6-phosphate <=> Sedoheptulose 7-phosphate + D-Glyceraldehyde 3-phosphate. Sedoheptulose 7-phosphate + D-Glyceraldehyde 3-phosphate <=> D-Erythrose 4-phosphate + D-Fructose 6-phosphate (R08575, EC 2.2.1.2). Catalysed by transaldolase: tal (H7F38_17540).
3) Sedoheptulose 7-phosphate + D-Glyceraldehyde 3-phosphate <=> D-Ribose 5-phosphate + D-Xylulose 5-phosphate (R01641, EC 2.2.1.1). Catalysed by transketolase: H7F38_17535.
4) D-Xylulose 5-phosphate <=> D-Ribulose 5-phosphate. D-Ribulose 5-phosphate <=> D-Xylulose 5-phosphate (R01529, EC 5.1.3.1). Catalysed by ribulose-phosphate 3-epimerase: rpe (H7F38_11475).
5) D-Ribulose 5-phosphate <=> D-Ribose 5-phosphate. D-Ribose 5-phosphate <=> D-Ribulose 5-phosphate (R01056, EC 5.3.1.6). Catalysed by ribose 5-phosphate isomerase A: rpiA (H7F38_08075); ribose 5-phosphate isomerase B: H7F38_20290.

## Reaction sequence 8
1) 3-Phospho-D-glycerate <=> 3-Phosphonooxypyruvate. 3-Phospho-D-glycerate + NAD+ <=> 3-Phosphonooxypyruvate + NADH + H+ (R01513, EC 1.1.1.95). Catalysed by D-3-phosphoglycerate dehydrogenase / 2-oxoglutarate reductase: H7F38_21690, H7F38_25110.
2) 3-Phosphonooxypyruvate <=> O-Phospho-L-serine. O-Phospho-L-serine + 2-Oxoglutarate <=> 3-Phosphonooxypyruvate + L-Glutamate (R04173, EC 2.6.1.52). Catalysed by phosphoserine aminotransferase: H7F38_24585.
3) O-Phospho-L-serine => L-Serine. O-Phospho-L-serine + H2O <=> L-Serine + Orthophosphate (R00582, EC 3.1.3.3). Catalysed by phosphoserine phosphatase: serB (H7F38_20740).

## Reaction sequence 9
1) Oxaloacetate + Acetyl-CoA => Citrate. Citrate + CoA <=> Acetyl-CoA + H2O + Oxaloacetate (R00351, EC 2.3.3.1). Catalysed by citrate synthase: H7F38_24540, H7F38_24580.
2) Citrate => Isocitrate. Citrate <=> cis-Aconitate + H2O (R01325, EC 4.2.1.3). Catalysed by aconitate hydratase: acnA (H7F38_17385). Then: Isocitrate <=> cis-Aconitate + H2O (R01900, EC 4.2.1.3). Catalysed by aconitate hydratase: acnA. Alternatively: Citrate <=> Isocitrate (R01324, EC 4.2.1.3). Catalysed by aconitate hydratase: acnA.
3) Isocitrate => 2-Oxoglutarate. Isocitrate + NADP+ <=> Oxalosuccinate + NADPH + H+ (R01899, EC 1.1.1.42). Catalysed by isocitrate dehydrogenase: H7F38_10685. Then: Oxalosuccinate <=> 2-Oxoglutarate + CO2 (R00268, EC 1.1.1.42). Catalysed by isocitrate dehydrogenase: H7F38_10685. Alternatively: Isocitrate + NADP+ <=> 2-Oxoglutarate + CO2 + NADPH + H+ (R00267, EC 1.1.1.42). Catalysed by isocitrate dehydrogenase: H7F38_10685.

## Reaction sequence 10
1) L-Glutamate => L-Glutamyl 5-phosphate. ATP + L-Glutamate <=> ADP + L-Glutamyl 5-phosphate (R00239, EC 2.7.2.11). Catalysed by glutamate 5-kinase: H7F38_21485.
2) L-Glutamyl 5-phosphate => L-Glutamate 5-semialdehyde. L-Glutamate 5-semialdehyde + Orthophosphate + NADP+ <=> L-Glutamyl 5-phosphate + NADPH + H+ (R03313, EC 1.2.1.41). Catalysed by glutamate-5-semialdehyde dehydrogenase: H7F38_21480.
3) L-Glutamate 5-semialdehyde => (S)-1-Pyrroline-5-carboxylate. L-Glutamate 5-semialdehyde <=> (S)-1-Pyrroline-5-carboxylate + H2O (R03314). Non-enzymatic.
4) (S)-1-Pyrroline-5-carboxylate => L-Proline. L-Proline + NADP+ <=> (S)-1-Pyrroline-5-carboxylate + NADPH + H+ (R01251, EC 1.5.1.2). Catalysed by pyrroline-5-carboxylate reductase: proC (H7F38_09025).

## Reaction sequence 11
1) Carbamoyl phosphate + L-Ornithine => L-Citrulline. Carbamoyl phosphate + L-Ornithine <=> Orthophosphate + L-Citrulline (R01398, EC 2.1.3.3). Catalysed by ornithine carbamoyltransferase: argF (H7F38_12175).
2) L-Citrulline + L-Aspartate => N-(L-Arginino)succinate. ATP + L-Citrulline + L-Aspartate <=> AMP + Diphosphate + N-(L-Arginino)succinate (R01954, EC 6.3.4.5). Catalysed by argininosuccinate synthase: argG (H7F38_02795).
3) N-(L-Arginino)succinate => L-Arginine + Fumarate. N-(L-Arginino)succinate <=> Fumarate + L-Arginine (R01086, EC 4.3.2.1). Catalysed by argininosuccinate lyase: argH (H7F38_12185).

## Reaction sequence 12
1) L-Serine => O-Acetyl-L-serine. L-Serine + Acetyl-CoA <=> O-Acetyl-L-serine + CoA (R00586, EC 2.3.1.30). Catalysed by serine O-acetyltransferase: H7F38_06030, H7F38_17750.
2) O-Acetyl-L-serine + Hydrogen sulfide => L-Cysteine. O-Acetyl-L-serine + Hydrogen sulfide <=> L-Cysteine + Acetate (R00897, EC 2.5.1.47). Catalysed by cysteine synthase: H7F38_09150, cysK (H7F38_17745).

## Reaction sequence 13 (genes listed for only part of it)
1) L-Aspartate => 4-Phospho-L-aspartate. Reaction R00480 (H7F38_07330), as in step 1 of reaction sequence 2.
2) 4-Phospho-L-aspartate => L-Aspartate 4-semialdehyde. Reaction R02291 (H7F38_07335), as in step 2 of reaction sequence 2.
3) L-Aspartate 4-semialdehyde => L-Homoserine. Reaction R01773 (H7F38_18420), as in step 3 of reaction sequence 6. Alternatively: Reaction R01775 (H7F38_18420), as in step 3 of reaction sequence 6.
4) L-Homoserine => O-Succinyl-L-homoserine. Succinyl-CoA + L-Homoserine <=> CoA + O-Succinyl-L-homoserine (R01777, EC 2.3.1.46). Catalysed by homoserine O-acetyltransferase/O-succinyltransferase: H7F38_08115, H7F38_23245.
5) O-Succinyl-L-homoserine => L-Cystathionine. O-Succinyl-L-homoserine + L-Cysteine <=> L-Cystathionine + Succinate (R03260, EC 2.5.1.48). Catalysed by cystathionine gamma-synthase: H7F38_08745, H7F38_23135.
6) From the product of step 3: L-Homoserine => O-Phospho-L-homoserine. Reaction R01771 (H7F38_18410), as in step 4 of reaction sequence 6.
7) O-Phospho-L-homoserine => L-Cystathionine. Reaction R13363. No gene is listed for this step.
8) L-Cystathionine => L-Homocysteine. Reaction R01286. No gene is listed for this step.
9) L-Homocysteine => L-Methionine. 5-Methyltetrahydrofolate + L-Homocysteine <=> Tetrahydrofolate + L-Methionine (R00946, EC 2.1.1.13). Catalysed by 5-methyltetrahydrofolate--homocysteine methyltransferase: metH (H7F38_20030).

## Reaction sequence 14 (genes listed for only part of it)
1) Phosphoenolpyruvate + D-Erythrose 4-phosphate => 2-Dehydro-3-deoxy-D-arabino-heptonate 7-phosphate. Phosphoenolpyruvate + D-Erythrose 4-phosphate + H2O <=> 2-Dehydro-3-deoxy-D-arabino-heptonate 7-phosphate + Orthophosphate (R01826, EC 2.5.1.54). Catalysed by 3-deoxy-7-phosphoheptulonate synthase: H7F38_15285.
2) 2-Dehydro-3-deoxy-D-arabino-heptonate 7-phosphate => 3-Dehydroquinate. 2-Dehydro-3-deoxy-D-arabino-heptonate 7-phosphate <=> 3-Dehydroquinate + Orthophosphate (R03083, EC 4.2.3.4). Catalysed by 3-dehydroquinate synthase: H7F38_22625.
3) 3-Dehydroquinate => 3-Dehydroshikimate. 3-Dehydroquinate <=> 3-Dehydroshikimate + H2O (R03084, EC 4.2.1.10). Catalysed by 3-dehydroquinate dehydratase II: aroQ (H7F38_22620).
4) 3-Dehydroshikimate => Shikimate. Reaction R02413. No gene is listed for this step.
5) Shikimate => Shikimate 3-phosphate. ATP + Shikimate <=> ADP + Shikimate 3-phosphate (R02412, EC 2.7.1.71). Catalysed by shikimate kinase: H7F38_22630.
6) Shikimate 3-phosphate => 5-O-(1-Carboxyvinyl)-3-phosphoshikimate. Phosphoenolpyruvate + Shikimate 3-phosphate <=> Orthophosphate + 5-O-(1-Carboxyvinyl)-3-phosphoshikimate (R03460, EC 2.5.1.19). Catalysed by 3-phosphoshikimate 1-carboxyvinyltransferase: aroA (H7F38_22400).
7) 5-O-(1-Carboxyvinyl)-3-phosphoshikimate => Chorismate. 5-O-(1-Carboxyvinyl)-3-phosphoshikimate <=> Chorismate + Orthophosphate (R01714, EC 4.2.3.5). Catalysed by chorismate synthase: aroC (H7F38_22635).

## Reaction sequence 15
1) Chorismate => Anthranilate. Chorismate + Ammonia <=> Anthranilate + Pyruvate + H2O (R00985, EC 4.1.3.27). Catalysed by anthranilate synthase component I: H7F38_15945. Alternatively: Chorismate + L-Glutamine <=> Anthranilate + Pyruvate + L-Glutamate (R00986, EC 4.1.3.27). Catalysed by anthranilate synthase component I: H7F38_15945.
2) Anthranilate => N-(5-Phospho-D-ribosyl)anthranilate. N-(5-Phospho-D-ribosyl)anthranilate + Diphosphate <=> Anthranilate + 5-Phospho-alpha-D-ribose 1-diphosphate (R01073, EC 2.4.2.18). Catalysed by anthranilate phosphoribosyltransferase: trpD (H7F38_15205).
3) N-(5-Phospho-D-ribosyl)anthranilate <=> 1-(2-Carboxyphenylamino)-1-deoxy-D-ribulose 5-phosphate (R03509, EC 5.3.1.24). Catalysed by phosphoribosyl isomerase A: priA.
4) 1-(2-Carboxyphenylamino)-1-deoxy-D-ribulose 5-phosphate => Indoleglycerol phosphate. 1-(2-Carboxyphenylamino)-1-deoxy-D-ribulose 5-phosphate <=> Indoleglycerol phosphate + CO2 + H2O (R03508, EC 4.1.1.48). Catalysed by indole-3-glycerol phosphate synthase: trpC (H7F38_15955).
5) Indoleglycerol phosphate => L-Tryptophan. L-Serine + Indoleglycerol phosphate <=> L-Tryptophan + D-Glyceraldehyde 3-phosphate + H2O (R02722, EC 4.2.1.20). Catalysed by tryptophan synthase alpha chain: H7F38_15965; tryptophan synthase beta chain: trpB (H7F38_15960).

## Reaction sequence 16
1) Chorismate <=> Prephenate (R01715, EC 5.4.99.5). Catalysed by chorismate mutase: H7F38_10560.
2) Prephenate => Phenylpyruvate. Prephenate <=> Phenylpyruvate + H2O + CO2 (R01373, EC 4.2.1.51). Catalysed by prephenate dehydratase: pheA (H7F38_02340).
3) Phenylpyruvate => L-Phenylalanine. L-Phenylalanine + 2-Oxoglutarate <=> Phenylpyruvate + L-Glutamate (R00694, EC 2.6.1.1, 2.6.1.9). Catalysed by aspartate aminotransferase: H7F38_09985; histidinol-phosphate aminotransferase: hisC, H7F38_15415.

## Reaction sequence 17
1) Chorismate => Prephenate. Reaction R01715 (H7F38_10560), as in step 1 of reaction sequence 16.
2) Prephenate => 3-(4-Hydroxyphenyl)pyruvate. Prephenate + NAD+ <=> 3-(4-Hydroxyphenyl)pyruvate + CO2 + NADH + H+ (R01728, EC 1.3.1.12). Catalysed by prephenate dehydrogenase: H7F38_06635.
3) 3-(4-Hydroxyphenyl)pyruvate => L-Tyrosine. L-Tyrosine + 2-Oxoglutarate <=> 3-(4-Hydroxyphenyl)pyruvate + L-Glutamate (R00734, EC 2.6.1.1, 2.6.1.9). Catalysed by aspartate aminotransferase: H7F38_09985; histidinol-phosphate aminotransferase: hisC, H7F38_15415.

## Reaction sequence 18 (genes listed for only part of it)
1) Pyruvate => (R)-2-Methylmalate. Reaction R07399. No gene is listed for this step.
2) (R)-2-Methylmalate => 2-Methylmaleate. (R)-2-Methylmalate <=> 2-Methylmaleate + H2O (R03896, EC 4.2.1.35). Catalysed by 3-isopropylmalate/(R)-2-methylmalate dehydratase large subunit: leuC (H7F38_21635); 3-isopropylmalate/(R)-2-methylmalate dehydratase small subunit: leuD (H7F38_21630).
3) 2-Methylmaleate => D-erythro-3-Methylmalate. 2-Methylmaleate + H2O <=> D-erythro-3-Methylmalate (R03898, EC 4.2.1.35). Catalysed by 3-isopropylmalate/(R)-2-methylmalate dehydratase large subunit: leuC; 3-isopropylmalate/(R)-2-methylmalate dehydratase small subunit: leuD.
4) D-erythro-3-Methylmalate => 2-Oxobutanoate. 2-Oxobutanoate + CO2 + NADH + H+ <=> D-erythro-3-Methylmalate + NAD+ (R00994, EC 1.1.1.85). Catalysed by 3-isopropylmalate dehydrogenase: H7F38_21675.

## Reaction sequence 19 (genes listed for only part of it)
1) D-Ribulose 5-phosphate + Formaldehyde <=> D-arabino-Hex-3-ulose 6-phosphate. Reaction R05338. No gene is listed for this step.
2) D-arabino-Hex-3-ulose 6-phosphate <=> D-Fructose 6-phosphate. Reaction R05339. No gene is listed for this step.
3) D-Fructose 6-phosphate <=> D-Fructose 1,6-bisphosphate. ATP + D-Fructose 6-phosphate <=> ADP + D-Fructose 1,6-bisphosphate (R00756, EC 2.7.1.11). Catalysed by 6-phosphofructokinase 1: H7F38_03040.
4) D-Fructose 1,6-bisphosphate <=> D-Glyceraldehyde 3-phosphate. D-Fructose 1,6-bisphosphate <=> Glycerone phosphate + D-Glyceraldehyde 3-phosphate (R01068, EC 4.1.2.13). Catalysed by fructose-bisphosphate aldolase, class I: H7F38_19005; fructose-bisphosphate aldolase, class II: fbaA (H7F38_00710), H7F38_25100.

## Further reactions
* N-Acetyl-L-citrulline => L-Citrulline. N-Acetyl-L-citrulline + H2O <=> Acetate + L-Citrulline (R09107, EC 3.5.1.16). Catalysed by acetylornithine deacetylase: H7F38_13540, H7F38_23920.
* L-Threonine => 2-Oxobutanoate. L-Threonine <=> 2-Oxobutanoate + Ammonia (R00996, EC 4.3.1.19). Catalysed by threonine dehydratase: H7F38_00490, ilvA (H7F38_05995), H7F38_23125.
* L-Methionine => S-Adenosyl-L-methionine. Orthophosphate + Diphosphate + S-Adenosyl-L-methionine <=> ATP + L-Methionine + H2O (R00177, EC 2.5.1.6). Catalysed by S-adenosylmethionine synthetase: H7F38_11450.
* L-Arogenate => L-Phenylalanine. L-Arogenate <=> L-Phenylalanine + H2O + CO2 (R00691, EC 4.2.1.51). Catalysed by prephenate dehydratase: pheA.
* L-Serine + L-Homocysteine => L-Cystathionine. L-Serine + L-Homocysteine <=> L-Cystathionine + H2O (R01290, EC 4.2.1.22). Catalysed by cystathionine beta-synthase: H7F38_23150.
* D-Ribose 5-phosphate => 5-Phospho-alpha-D-ribose 1-diphosphate. ATP + D-Ribose 5-phosphate <=> AMP + 5-Phospho-alpha-D-ribose 1-diphosphate (R01049, EC 2.7.6.1). Catalysed by ribose-phosphate pyrophosphokinase: H7F38_20665, H7F38_23385.
* Pyruvate => Oxaloacetate. ATP + Pyruvate + HCO3- <=> ADP + Orthophosphate + Oxaloacetate (R00344, EC 6.4.1.1). Catalysed by pyruvate carboxylase: H7F38_20100; pyruvate carboxylase subunit A: H7F38_11425.
* 3-Methyl-2-oxobutanoic acid => alpha-Isopropylmalate. alpha-Isopropylmalate + CoA <=> Acetyl-CoA + 3-Methyl-2-oxobutanoic acid + H2O (R01213, EC 2.3.3.13). Catalysed by 2-isopropylmalate synthase: leuA (H7F38_07305), H7F38_21670.
* alpha-Isopropylmalate => (2R,3S)-3-Isopropylmalate. (2R,3S)-3-Isopropylmalate <=> alpha-Isopropylmalate (R10170, EC 4.2.1.33). Catalysed by 3-isopropylmalate/(R)-2-methylmalate dehydratase large subunit: leuC; 3-isopropylmalate/(R)-2-methylmalate dehydratase small subunit: leuD.
* (2R,3S)-3-Isopropylmalate => 4-Methyl-2-oxopentanoate. (2R,3S)-3-Isopropylmalate + NAD+ <=> 4-Methyl-2-oxopentanoate + CO2 + NADH + H+ (R10052, EC 1.1.1.85). Catalysed by 3-isopropylmalate dehydrogenase: H7F38_21675.
* L-Aspartate <=> Oxaloacetate. L-Aspartate + 2-Oxoglutarate <=> Oxaloacetate + L-Glutamate (R00355, EC 2.6.1.1). Catalysed by aspartate aminotransferase: H7F38_09985.
* L-Aspartate => L-Asparagine. ATP + L-Aspartate + L-Glutamine + H2O <=> AMP + Diphosphate + L-Asparagine + L-Glutamate (R00578, EC 6.3.5.4). Catalysed by asparagine synthase (glutamine-hydrolysing): H7F38_02920, asnB (H7F38_15150).
* L-Glutamate => L-Glutamine. ATP + L-Glutamate + Ammonia <=> ADP + Orthophosphate + L-Glutamine (R00253, EC 6.3.1.2). Catalysed by glutamine synthetase: glnA (H7F38_15105), glnA (H7F38_20025), H7F38_20125, H7F38_20580, H7F38_25015.
* L-Glutamine => L-Glutamate. 2 L-Glutamate + NADP+ <=> L-Glutamine + 2-Oxoglutarate + NADPH + H+ (R00114, EC 1.4.1.13). Catalysed by glutamate synthase (NADPH) large chain: gltB (H7F38_15975); glutamate synthase (NADPH) small chain: H7F38_15980.
* L-Threonine <=> Glycine. L-Threonine <=> Glycine + Acetaldehyde (R00751, EC 4.1.2.48). Catalysed by threonine aldolase: H7F38_23405.
* Glycine <=> L-Serine. 5,10-Methylenetetrahydrofolate + Glycine + H2O <=> Tetrahydrofolate + L-Serine (R00945, EC 2.1.2.1). Catalysed by glycine hydroxymethyltransferase: H7F38_07080.
* L-Serine => Pyruvate. L-Serine <=> Pyruvate + Ammonia (R00220, EC 4.3.1.19). Catalysed by threonine dehydratase: H7F38_00490, ilvA, H7F38_23125.
* (S)-1-Pyrroline-5-carboxylate => L-Proline. L-Proline + NAD+ <=> (S)-1-Pyrroline-5-carboxylate + NADH + H+ (R01248, EC 1.5.1.2). Catalysed by pyrroline-5-carboxylate reductase: proC.
* O-Phospho-L-serine => L-Cysteine. O-Phospho-L-serine + Hydrogen sulfide <=> L-Cysteine + Orthophosphate (R07274, EC 2.5.1.47). Catalysed by cysteine synthase: H7F38_09150, cysK.
* L-Histidinol => L-Histidine. L-Histidinol + 2 NAD+ + H2O <=> L-Histidine + 2 NADH + 2 H+ (R01158, EC 1.1.1.23). Catalysed by histidinol dehydrogenase: hisD.
* L-Leucine <=> 4-Methyl-2-oxopentanoate. L-Leucine + 2-Oxoglutarate <=> 4-Methyl-2-oxopentanoate + L-Glutamate (R01090, EC 2.6.1.42). Catalysed by branched-chain amino acid aminotransferase: H7F38_20120.

Name of this pathway: Biosynthesis of amino acids - Nakamurella sp. PAMC28650
KEGG pathway naka01230
Class: Pathway map

This map presents a modular architecture of the biosynthesis pathways of twenty amino acids, which may be viewed as consisting of the core part and its extensions. The core part is the KEGG module for conversion of three-carbon compounds from glyceraldehyde-3P to pyruvate, together with the pathways around serine and glycine. This KEGG module is the most conserved one in the KEGG MODULE database and is found in almost all the completely sequenced genomes. The extensions are the pathways containing the reaction modules RM001, RM033, RM032, and RM002 for biosynthesis of branched-chain amino acids (left) and basic amino acids (bottom), and the pathways for biosynthesis of histidine and aromatic amino acids (top right). It is interesting to note that the so-called essential amino acids that cannot be synthesized in human and other organisms generally appear in these extensions. Furthermore, the bottom extension of basic amino acids appears to be most divergent containing multiple pathways for lysine biosynthesis and multiple gene sets for arginine biosynthesis.

## Modules complete in this genome
* Valine/isoleucine biosynthesis, pyruvate => valine / 2-oxobutanoate => isoleucine (M00019)
* Serine biosynthesis, glycerate-3P => serine (M00020)
* Cysteine biosynthesis, serine => cysteine (M00021)
* Histidine biosynthesis, PRPP => histidine (M00026)
* Ornithine biosynthesis, glutamate => ornithine (M00028)
* Citrate cycle, first carbon oxidation, oxaloacetate => 2-oxoglutarate (M00010)
* Glycolysis, core module involving three-carbon compounds (M00002)
* PRPP biosynthesis, ribose-5P => PRPP (M00005)
* Pentose phosphate pathway, non-oxidative phase, fructose-6P => ribose-5P (M00007)
* Proline biosynthesis, glutamate => proline (M00015)
* Lysine biosynthesis, succinyl-DAP pathway, aspartate => lysine (M00016)
* Threonine biosynthesis, aspartate => homoserine => threonine (M00018)
* Isoleucine biosynthesis, threonine => 2-oxobutanoate => isoleucine (M00570)
* Leucine biosynthesis, 2-oxoisovalerate => 2-oxoisocaproate (M00432)
* Arginine biosynthesis, ornithine => arginine (M00844)
